sucrose degradation I (sucrose phosphotransferase) in an organism or community that the file does not name
Subsystem of BY (cumbof/muODE), a genome-scale metabolic model of an organism or community that the file does not name. It holds 3 reactions and 1 gene.

1. ATP:D-fructose 6-phosphotransferase (rxn00547_c0), EC 2.7.1.1, 2.7.1.2
   ATP + D-Fructose → H+ + ADP + D-fructose-6-phosphate  (cytosol)
   Genes: CM170637_1_405
   KEGG R00760; MetaNetX MNXR106668

2. ATP:D-fructose 6-phosphotransferase (rxn15081_c0), EC 2.7.1.1, 2.7.1.2
   ATP + D-Fructose → H+ + ADP + 6-O-phosphonato-beta-D-fructofuranose  (cytosol)
   Genes: CM170637_1_405

3. ATP:D-fructose 6-phosphotransferase (rxn15435_c0), EC 2.7.1.1, 2.7.1.2
   ATP + FRUCTOSE → H+ + ADP + 6-O-phosphonato-beta-D-fructofuranose  (cytosol)
   Genes: CM170637_1_405